# Cardiolipin Biosynthesis CL(i-13:0/i-17:0/i-14:0/i-14:0) (SMP0058658, PW059583)

Organism: Homo sapiens
Category: Disease

## Reactions and transport
1. NADH + Dihydroxyacetone phosphate + Hydrogen Ion => NAD + Glycerol 3-phosphate; catalysed by Glycerol-3-phosphate dehydrogenase [NAD(+)], cytoplasmic (GPD1)
2. Isotridecanoyl-CoA + Glycerol 3-phosphate => Coenzyme A + LPA(i-13:0/0:0); catalysed by Glycerol-3-phosphate acyltransferase 1, mitochondrial (GPAM)
3. LPA(i-13:0/0:0) + Isoheptadecanoyl-CoA => Coenzyme A + PA(i-13:0/i-17:0); catalysed by 1-acyl-sn-glycerol-3-phosphate acyltransferase epsilon (AGPAT5)
4. Cytidine triphosphate + PA(i-13:0/i-17:0) => CDP-DG(i-13:0/i-17:0) + Pyrophosphate; catalysed by Phosphatidate cytidylyltransferase 2 (CDS2); EC 2.7.7.41
5. CDP-DG(i-13:0/i-17:0) + Glycerol 3-phosphate => Cytidine monophosphate + PGP(i-13:0/i-17:0); catalysed by CDP-diacylglycerol--glycerol-3-phosphate 3-phosphatidyltransferase, mitochondrial (PGS1); EC 2.7.8.5
6. Water + PGP(i-13:0/i-17:0) => PG(i-13:0/i-17:0) + Phosphate; catalysed by Phosphatidylglycerophosphatase and protein-tyrosine phosphatase 1 (PTPMT1)
7. CDP-DG(i-14:0/i-14:0) + PG(i-13:0/i-17:0) => Cytidine monophosphate + CL(i-13:0/i-17:0/i-14:0/i-14:0); catalysed by Cardiolipin synthase (CRLS1)

## Linked pathways
Glycolysis via Dihydroxyacetone phosphate

## Proteins
Phosphatidate cytidylyltransferase 2 (CDS2, O95674); Cardiolipin synthase (CRLS1, Q9UJA2); CDP-diacylglycerol--glycerol-3-phosphate 3-phosphatidyltransferase, mitochondrial (PGS1, Q32NB8); Glycerol-3-phosphate acyltransferase 1, mitochondrial (GPAM, Q9HCL2); Glycerol-3-phosphate dehydrogenase [NAD(+)], cytoplasmic (GPD1, P21695); Phosphatidylglycerophosphatase and protein-tyrosine phosphatase 1 (PTPMT1, Q8WUK0); 1-acyl-sn-glycerol-3-phosphate acyltransferase epsilon (AGPAT5, Q9NUQ2)

## Metabolites
CDP-DG(i-13:0/i-17:0); CDP-DG(i-14:0/i-14:0); CL(i-13:0/i-17:0/i-14:0/i-14:0); Coenzyme A; Cytidine monophosphate; Cytidine triphosphate; Dihydroxyacetone phosphate; Glycerol 3-phosphate; Hydrogen Ion; Isoheptadecanoyl-CoA; Isotridecanoyl-CoA; LPA(i-13:0/0:0); NAD; NADH; PA(i-13:0/i-17:0); PG(i-13:0/i-17:0); PGP(i-13:0/i-17:0); Phosphate; Pyrophosphate; Water

## Summary
Cardiolipin (CL) is an important component of the inner mitochondrial membrane where it constitutes about 20% of the total lipid composition. It is essential for the optimal function of numerous enzymes that are involved in mitochondrial energy metabolism. (Wikipedia) Cardiolipin biosynthesis occurs mainly in the mitochondria, but there also exists an alternative synthesis route for CDP-diacylglycerol that takes place in the endoplasmic reticulum. This second route may supplement this pathway. All membrane-localized enzymes are coloured dark green in the image. First, dihydroxyacetone phosphate (or glycerone phosphate) from glycolysis is used by the cytosolic enzyme glycerol-3-phosphate dehydrogenase [NAD(+)] to synthesize sn-glycerol 3-phosphate. Second, the mitochondrial outer membrane enzyme glycerol-3-phosphate acyltransferase esterifies an acyl-group to the sn-1 position of sn-glycerol 3-phosphate to form 1-acyl-sn-glycerol 3-phosphate (lysophosphatidic acid or LPA). Third, the enzyme 1-acyl-sn-glycerol-3-phosphate acyltransferase converts LPA into phosphatidic acid (PA or 1,2-diacyl-sn-glycerol 3-phosphate) by esterifying an acyl-group to the sn-2 position of the glycerol backbone. PA is then transferred to the inner mitochondrial membrane to continue cardiolipin synthesis. Fourth, magnesium-dependent phosphatidate cytidylyltransferase catalyzes the conversion of PA into CDP-diacylglycerol. Fifth, CDP-diacylglycerol--glycerol-3-phosphate 3-phosphatidyltransferase synthesizes phosphatidylglycerophosphate (PGP). Sixth, phosphatidylglycerophosphatase and protein-tyrosine phosphatase dephosphorylates PGP to form phosphatidylglycerol (PG). Last, cardiolipin synthase catalyzes the synthesis of cardiolipin by transferring a phosphatidyl group from a second CDP-diacylglycerol to PG. It requires a divalent metal cation cofactor. Newly synthesized cardiolipins undergo remodeling, a process carried out by the enzyme tafazzin. A mutated tafazzin gene disrupts this post-synthetic remodeling and causes Barth syndrome (BTHS), an X-linked human disease (PMID: 16973164). BTHS patients seem to lack acyl specificity and consequently, many potential cardiolipin species can exist (PMID: 16226238).

## References
PMID 16678169, PMID 21173190, PMID 22409430, PMID 18238778, PMID 16460752, PMID 24549054, PMID 7772607, PMID 14702039, PMID 17974005